Path2Models BMID000000141368: Glyoxylate and dicarboxylate metabolism
Organism: Pelodictyon phaeoclathratiforme (strain DSM 5477 / BU-1)
16 reactions and 28 genes.
The model assigns no subsystems; reactions are grouped by the KEGG pathway of their KEGG reaction, so a group may be only a fragment of its pathway. Arrows are two-way because the pipeline did not curate directions.

- H2O + cis-aconitate(3-) ⇌ isocitrate(3-) in the intracellular. isocitrate hydro-lyase (cis-aconitate-forming) (EC 4.2.1.3), encoded by Ppha_0851.
- H2O + cis-aconitate(3-) ⇌ citrate in the intracellular. citrate hydro-lyase (cis-aconitate-forming) (EC 4.2.1.3, 4.2.1.4), encoded by Ppha_0851 or MetaCyc_GHBF_866_MONOMER.
- H2O + acetyl-CoA(4-) + oxaloacetate ⇌ H(+) + CoA + citrate in the intracellular. acetyl-CoA:oxaloacetate C-acetyltransferase (thioester-hydrolysing) (EC 2.3.3.1, 2.3.3.3, 4.1.3.7), encoded by Ppha_2417 or Ppha_1392 or Ppha_1393 or MetaCyc_GHBF_2462_MONOMER.
- H(+) + L-glutamine zwitterion + ADP + phosphate ⇌ NH4(+) + ATP + L-glutamate in the intracellular. L-Glutamate:ammonia ligase (ADP-forming) (EC 6.3.1.2), encoded by Ppha_1767 or MetaCyc_GHBF_1800_MONOMER.
- 2 H(+) + 2 reduced ferredoxin + 2-oxoglutarate + L-glutamine zwitterion ⇌ 2 oxidized ferredoxin + 2 L-glutamate in the intracellular. L-glutamate:ferredoxin oxidoreductase (transaminating) (EC 1.4.7.1), encoded by Ppha_0781 or MetaCyc_GHBF_796_MONOMER or MetaCyc_GHBF_795_MONOMER.
- glycine + (6S)-5,6,7,8-tetrahydrofolate + NAD(+) ⇌ NADH(2-) + CO(2) + NH4(+) + (6R)-5,10-methylenetetrahydrofolate in the intracellular. glycine synthase (EC 1.4.4.2, 1.8.1.4, 2.1.2.10), encoded by Ppha_0697 or Ppha_2360 or MetaCyc_GHBF_2405_MONOMER.
- (6R)-5,10-methylenetetrahydrofolate + H2O + glycine ⇌ L-serine + (6S)-5,6,7,8-tetrahydrofolate in the intracellular. 5,10-Methylenetetrahydrofolate:glycine hydroxymethyltransferase (EC 2.1.2.1), encoded by Ppha_0727 or Ppha_2360 or MetaCyc_GHBF_741_MONOMER.
- L-serine + glyoxylate ⇌ glycine + 3-hydroxypyruvate in the intracellular. L-Serine:glyoxylate aminotransferase (EC 2.6.1.45), encoded by Ppha_0727 or MetaCyc_GHBF_229_MONOMER.
- H2O + 10-formyltetrahydrofolate(2-) ⇌ H(+) + formate + (6S)-5,6,7,8-tetrahydrofolate in the intracellular. 10-Formyltetrahydrofolate amidohydrolase (EC 3.5.1.10), encoded by Ppha_2199 or MetaCyc_GHBF_2243_MONOMER.
- H(+) + NADH(2-) + oxaloacetate ⇌ NAD(+) + (S)-malate in the intracellular. (S)-malate:NAD+ oxidoreductase (EC 1.1.1.299, 1.1.1.37, 1.1.1.38), encoded by Ppha_1029 or MetaCyc_GHBF_1826_MONOMER.
- succinyl-CoA(5-) ⇌ (R)-methylmalonyl-CoA(5-) in the intracellular. (R)-Methylmalonyl-CoA CoA-carbonylmutase (EC 5.4.99.2), encoded by Ppha_1167 or Ppha_1168.
- (R)-methylmalonyl-CoA(5-) ⇌ (S)-methylmalonyl-CoA(5-) in the intracellular. Methylmalonyl-CoA epimerase (EC 5.1.99.1), encoded by Ppha_1170.
- 2 H(+) + 3-phospho-D-glycerate + 2-phosphonatoglycolate(3-) ⇌ D-ribulose 1,5-bisphosphate(4-) + dioxygen in the intracellular. D-Ribulose 1,5-bisphosphate oxygenase (EC 4.1.1.-, 4.1.1.39), encoded by Ppha_2334.
- 2 H2O + dioxygen ⇌ 2 hydrogen peroxide in the intracellular. hydrogen-peroxide:hydrogen-peroxide oxidoreductase (EC 1.11.1.21, 1.11.1.6), encoded by MetaCyc_GHBF_107_MONOMER.
- H2O + 2-phosphonatoglycolate(3-) ⇌ glycolate + phosphate in the intracellular. 2-Phosphoglycolate phosphohydrolase (EC 3.1.3.18), encoded by Ppha_1437 or Ppha_1684.
- (2S)-ethylmalonyl-CoA ⇌ (S)-ethylmalonyl-CoA in the intracellular. (2S)-ethylmalonyl-CoA epimerase (EC 5.1.99.1), encoded by Ppha_1170.

Genes: Ppha_0851, MetaCyc_GHBF_866_MONOMER, Ppha_2417, Ppha_1392, Ppha_1393, MetaCyc_GHBF_2462_MONOMER, Ppha_1029, MetaCyc_GHBF_1826_MONOMER, Ppha_1767, MetaCyc_GHBF_1800_MONOMER, Ppha_0727, Ppha_2360, MetaCyc_GHBF_741_MONOMER, Ppha_1167, Ppha_1168, Ppha_1170, Ppha_2199, MetaCyc_GHBF_2243_MONOMER, Ppha_2334, Ppha_1437, Ppha_1684, Ppha_0697, MetaCyc_GHBF_2405_MONOMER, Ppha_0781, MetaCyc_GHBF_796_MONOMER, MetaCyc_GHBF_795_MONOMER, MetaCyc_GHBF_229_MONOMER, MetaCyc_GHBF_107_MONOMER